Model Exported from COBRA Toolbox (hongzhonglu/yeast_GEM_multi_omics_analysis): Transport [c, g]
Organism: Saccharomyces cerevisiae S288C
14 reactions and 2 genes.

- GDP-alpha-D-mannose (s_0743) + GMP (s_0783) → GDP-alpha-D-mannose (s_0744) + GMP (s_0782) in the cytoplasm. GDP-mannose antiport, encoded by VRG4 [YGL225W].
- GDP-alpha-D-mannose (s_0743) ⇌ GDP-alpha-D-mannose (s_0744) in the cytoplasm. GDP-alpha-D-mannose transport, encoded by VRG4 [YGL225W].
- UDP-D-galactose (s_1541) → UDP-D-galactose (s_1542) in the cytoplasm. UDPgalactose transport, encoded by HUT1 [YPL244C].
- GDP (s_0740) ⇌ GDP (s_0739) in the cytoplasm. GDP transport, no gene assigned.
- H+ (s_0794) ⇌ H+ (s_0797) in the cytoplasm. H+ diffusion, no gene assigned.
- H2O (s_0803) ⇌ H2O (s_0806) in the cytoplasm. water diffusion, no gene assigned.
- ceramide backbone (s_3721) → ceramide backbone (s_3722) in the cytoplasm. ceramide transport, no gene assigned. pseudo-reaction part of the SLIMEr formalism (PR #112); units in mg/gDWh
- inositol phosphomannosylinositol phosphoceramide backbone (s_0859) → inositol phosphomannosylinositol phosphoceramide backbone (s_3723) in the cytoplasm. inositol phosphomannosylinositol phosphoceramide transport, no gene assigned. pseudo-reaction part of the SLIMEr formalism (PR #112); units in mg/gDWh
- inositol-P-ceramide backbone (s_0892) → inositol-P-ceramide backbone (s_3724) in the cytoplasm. inositol-P-ceramide transport, no gene assigned. pseudo-reaction part of the SLIMEr formalism (PR #112); units in mg/gDWh
- mannosylinositol phosphorylceramide backbone (s_1114) → mannosylinositol phosphorylceramide backbone (s_3725) in the cytoplasm. mannosylinositol phosphorylceramide transport, no gene assigned. pseudo-reaction part of the SLIMEr formalism (PR #112); units in mg/gDWh
- phosphate (s_1322) ⇌ phosphate (s_1325) in the cytoplasm. phosphate transport, no gene assigned.
- UDP (s_1538) ⇌ UDP (s_1539) in the cytoplasm. UDP transport, no gene assigned. added after Gapfilling (PR #185); unknown transporter
- UMP (s_1545) ⇌ UMP (s_1546) in the cytoplasm. UMP transport, no gene assigned.
- UDP-N-acetyl-alpha-D-glucosamine (s_1544) ⇌ UDP-N-acetyl-alpha-D-glucosamine (s_4025) in the cytoplasm. UDP-N-acetyl-alpha-D-glucosamine transport, no gene assigned.